adenosine nucleotides degradation II in an organism or community that the file does not name
Subsystem of UTI89 (PaulineGHG/aucomana), a genome-scale metabolic model of an organism or community that the file does not name. It holds 5 reactions and 13 genes.

reaction | equation | compartment | EC | gene rule | PMID
AMP-DEPHOSPHORYLATION-RXN: UDP-sugar hydrolase (5'-nucleotidase) | AMP + H2O → adenosine + phosphate | cytosol | - | (UTI89_C5083) or (UTI89_C0508) or (UTI89_C4530 and UTI89_C4527 and UTI89_C4528) or (UTI89_C2573) or (UTI89_C3115) | -
ADENODEAMIN-RXN: adenosine deaminase | adenosine + H+ + H2O → inosine + ammonium | cytosol | - | UTI89_C1811 | -
INOPHOSPHOR-RXN: purine nucleoside phosphorylase | inosine + phosphate ⇌ hypoxanthine + α-D-ribose-1-phosphate | cytosol | - | UTI89_C5155 | -
RXN-7682: xanthine dehydrogenase iron-sulfur binding subunit | hypoxanthine + NAD+ + H2O → xanthine + NADH + H+ | cytosol | - | (UTI89_C3251) or (UTI89_C3253) or (UTI89_C3252) or (UTI89_C3260) | -
RXN0-901: xanthine dehydrogenase iron-sulfur binding subunit | xanthine + H2O + NAD+ ⇌ urate + NADH + H+ | cytosol | - | (UTI89_C3251) or (UTI89_C3253) or (UTI89_C3252) or (UTI89_C3260) | -